One subsystem of SRR9220797.asm1 (Gibbons-Lab/2021_microbiome_course_data), a genome-scale metabolic model of an organism or community that the file does not name: 4 reactions and 7 genes.
The model file names no subsystems; reactions are grouped by the subsystem or pathway that their identifiers have in BiGG, VMH, KEGG or MetaCyc, so a group may be only a fragment of its pathway.

- Dihydroxyacetone phosphate → Methylglyoxal + Phosphate in the cytosol. Methylglyoxal synthase (EC 4.2.3.3), encoded by k141_28_204 (can also be spontaneous).
- H+ + Methylglyoxal + NADPH → Acetol cytosol + NADP+ in the cytosol. Aldose reductase (methylglyoxal) (EC 1.1.1.-), encoded by k141_19_11 or k141_19_95 or k141_21_356 or k141_28_63 or k141_8_107.
- H+ + Methylglyoxal + NADH → D-Lactaldehyde + NAD+ in the cytosol. D-Lactaldehyde:NAD+ 1-oxidoreductase (EC 1.1.1.78, 1.1.1.79), encoded by k141_8_107.
- H+ + D-Lactaldehyde + NADH ⇌ (R)-Propane-1,2-diol + NAD+ in the cytosol. Lacaldehyde reductase (R-propane-1,2-diol forming) (EC 1.1.1.77), encoded by k141_28_247 or k141_8_107.

Genes: k141_19_11, k141_19_95, k141_21_356, k141_28_63, k141_8_107, k141_28_247, k141_28_204

Subsystem: Methylglyoxal Metabolism